phosphopantothenate biosynthesis I in an organism or community that the file does not name
Subsystem of filtered-Reactions.tbl (DriesClose/Validation-PaRMMoSaHN), a genome-scale metabolic model of an organism or community that the file does not name. It holds 4 reactions and 2 genes.

1. (R)-Pantoate:NADP+ 2-oxidoreductase (rxn01790_c0), EC 1.1.1.169
   NADP + Pantoate <=> H+ + NADPH + 2-Dehydropantoate  (cytosol)
   Genes: KDHFCO_05915

2. ATP:pantothenate 4'-phosphotransferase (rxn02128_c0), EC 2.7.1.33
   ATP + Pantetheine => H+ + ADP + Phosphopantetheine  (cytosol)
   Genes: KDHFCO_05550

3. ATP:pantothenate 4'-phosphotransferase (rxn03047_c0), EC 2.7.1.33
   ATP + N-Pantothenoylcysteine => H+ + ADP + (R)-4'-Phosphopantothenoyl-L-cysteine  (cytosol)
   Genes: KDHFCO_05550

4. ATP:pantothenate 4'-phosphotransferase (rxn12510_c0), EC 2.7.1.33
   ATP + PAN => H+ + ADP + 4-phosphopantothenate  (cytosol)
   Genes: KDHFCO_05550

Genes: KDHFCO_05915, KDHFCO_05550